# 2-Oxocarboxylic acid metabolism - Vibrio cholerae O1 LMA3984-4
KEGG pathway vcl01210
Organism: Vibrio cholerae O1 LMA3984-4 (Prokaryotes > Bacteria > other Gammaproteobacteria > Vibrio)
Derived from the reference map by orthology, which does not show that the pathway is active here.
Only part of this genome's gene assignments is listed here.
Class: Pathway map

[Valine/isoleucine biosynthesis, pyruvate => valine / 2-oxobutanoate => isoleucine (module M00019, complete in this genome)]
(1) Pyruvate => (S)-2-Acetolactate. (S)-2-Acetolactate + CO2 <=> 2 Pyruvate (R00226, EC 2.2.1.6). Catalysed by acetolactate synthase I/II/III large subunit: ilvG (VCLMA_A0029), VCLMA_A1381, VCLMA_A2185; acetolactate synthase I/III small subunit: VCLMA_A2184; acetolactate synthase II small subunit: ilvM (VCLMA_A0028).
(2) (S)-2-Acetolactate <=> 3-Hydroxy-3-methyl-2-oxobutanoic acid (R05071, EC 1.1.1.86). Catalysed by ketol-acid reductoisomerase: VCLMA_A0146.
(3) 3-Hydroxy-3-methyl-2-oxobutanoic acid => (R)-2,3-Dihydroxy-3-methylbutanoate. (R)-2,3-Dihydroxy-3-methylbutanoate + NADP+ <=> 3-Hydroxy-3-methyl-2-oxobutanoic acid + NADPH + H+ (R04440, EC 1.1.1.86). Catalysed by ketol-acid reductoisomerase: VCLMA_A0146.
- Alternative to steps 2-3: (S)-2-Acetolactate => (R)-2,3-Dihydroxy-3-methylbutanoate. (R)-2,3-Dihydroxy-3-methylbutanoate + NADP+ <=> (S)-2-Acetolactate + NADPH + H+ (R04439, EC 1.1.1.86). Catalysed by ketol-acid reductoisomerase: VCLMA_A0146.
(4) (R)-2,3-Dihydroxy-3-methylbutanoate => 3-Methyl-2-oxobutanoic acid. (R)-2,3-Dihydroxy-3-methylbutanoate <=> 3-Methyl-2-oxobutanoic acid + H2O (R04441, EC 4.2.1.9). Catalysed by dihydroxy-acid dehydratase: ilv3 (VCLMA_A0026).
(5) 3-Methyl-2-oxobutanoic acid <=> L-Valine. L-Valine + 2-Oxoglutarate <=> 3-Methyl-2-oxobutanoic acid + L-Glutamate (R01214, EC 2.6.1.42). Catalysed by branched-chain amino acid aminotransferase: ilv4 (VCLMA_A0027).
(6) New starting compound: 2-Oxobutanoate => (S)-2-Aceto-2-hydroxybutanoate. Pyruvate + 2-Oxobutanoate <=> (S)-2-Aceto-2-hydroxybutanoate + CO2 (R08648, EC 2.2.1.6). Catalysed by acetolactate synthase I/II/III large subunit: ilvG, VCLMA_A1381, VCLMA_A2185; acetolactate synthase I/III small subunit: VCLMA_A2184; acetolactate synthase II small subunit: ilvM.
(7) (S)-2-Aceto-2-hydroxybutanoate <=> (R)-3-Hydroxy-3-methyl-2-oxopentanoate (R05069, EC 1.1.1.86). Catalysed by ketol-acid reductoisomerase: VCLMA_A0146.
(8) (R)-3-Hydroxy-3-methyl-2-oxopentanoate => (R)-2,3-Dihydroxy-3-methylpentanoate. (R)-2,3-Dihydroxy-3-methylpentanoate + NADP+ <=> (R)-3-Hydroxy-3-methyl-2-oxopentanoate + NADPH + H+ (R05068, EC 1.1.1.86). Catalysed by ketol-acid reductoisomerase: VCLMA_A0146.
(9) (R)-2,3-Dihydroxy-3-methylpentanoate => (S)-3-Methyl-2-oxopentanoic acid. (R)-2,3-Dihydroxy-3-methylpentanoate <=> (S)-3-Methyl-2-oxopentanoic acid + H2O (R05070, EC 4.2.1.9). Catalysed by dihydroxy-acid dehydratase: ilv3.
(10) (S)-3-Methyl-2-oxopentanoic acid <=> L-Isoleucine. L-Isoleucine + 2-Oxoglutarate <=> (S)-3-Methyl-2-oxopentanoic acid + L-Glutamate (R02199, EC 2.6.1.42). Catalysed by branched-chain amino acid aminotransferase: ilv4.

[Citrate cycle, first carbon oxidation, oxaloacetate => 2-oxoglutarate (module M00010, complete in this genome)]
(1) Oxaloacetate + Acetyl-CoA => Citrate. Citrate + CoA <=> Acetyl-CoA + H2O + Oxaloacetate (R00351, EC 2.3.3.1). Catalysed by citrate synthase: VCLMA_A1828.
(2) Citrate => Isocitrate. Citrate <=> cis-Aconitate + H2O (R01325, EC 4.2.1.3). Catalysed by aconitate hydratase 2 / 2-methylisocitrate dehydratase: VCLMA_A0525. Then: Isocitrate <=> cis-Aconitate + H2O (R01900, EC 4.2.1.3). Catalysed by aconitate hydratase 2 / 2-methylisocitrate dehydratase: VCLMA_A0525. Alternatively: Citrate <=> Isocitrate (R01324, EC 4.2.1.3). Catalysed by aconitate hydratase 2 / 2-methylisocitrate dehydratase: VCLMA_A0525.
(3) Isocitrate => 2-Oxoglutarate. Isocitrate + NADP+ <=> Oxalosuccinate + NADPH + H+ (R01899, EC 1.1.1.42). Catalysed by isocitrate dehydrogenase: VCLMA_A0995. Then: Oxalosuccinate <=> 2-Oxoglutarate + CO2 (R00268, EC 1.1.1.42). Catalysed by isocitrate dehydrogenase: VCLMA_A0995. Alternatively: Isocitrate + NADP+ <=> 2-Oxoglutarate + CO2 + NADPH + H+ (R00267, EC 1.1.1.42). Catalysed by isocitrate dehydrogenase: VCLMA_A0995.

[Ornithine biosynthesis, glutamate => ornithine (module M00028, complete in this genome)]
(1) L-Glutamate => N-Acetyl-L-glutamate. Acetyl-CoA + L-Glutamate <=> CoA + N-Acetyl-L-glutamate (R00259, EC 2.3.1.1). Catalysed by amino-acid N-acetyltransferase: VCLMA_A2033; N-acetylglutamate synthase: VCLMA_B0288.
(2) N-Acetyl-L-glutamate => N-Acetyl-L-glutamate 5-phosphate. ATP + N-Acetyl-L-glutamate <=> ADP + N-Acetyl-L-glutamate 5-phosphate (R02649, EC 2.7.2.8). Catalysed by acetylglutamate kinase: VCLMA_A2337.
(3) N-Acetyl-L-glutamate 5-phosphate => N-Acetyl-L-glutamate 5-semialdehyde. N-Acetyl-L-glutamate 5-semialdehyde + Orthophosphate + NADP+ <=> N-Acetyl-L-glutamate 5-phosphate + NADPH + H+ (R03443, EC 1.2.1.38). Catalysed by N-acetyl-gamma-glutamyl-phosphate reductase: VCLMA_A2338.
(4) N-Acetyl-L-glutamate 5-semialdehyde => N-Acetylornithine. N-Acetylornithine + 2-Oxoglutarate <=> N-Acetyl-L-glutamate 5-semialdehyde + L-Glutamate (R02283, EC 2.6.1.11). Catalysed by acetylornithine/N-succinyldiaminopimelate aminotransferase: VCLMA_A2313.
(5) N-Acetylornithine => L-Ornithine. N-Acetylornithine + H2O <=> Acetate + L-Ornithine (R00669, EC 3.5.1.16). Catalysed by acetylornithine deacetylase: VCLMA_A2339.

[Leucine biosynthesis, 2-oxoisovalerate => 2-oxoisocaproate (module M00432, complete in this genome)]
(1) 3-Methyl-2-oxobutanoic acid + Acetyl-CoA => alpha-Isopropylmalate. alpha-Isopropylmalate + CoA <=> Acetyl-CoA + 3-Methyl-2-oxobutanoic acid + H2O (R01213, EC 2.3.3.13). Catalysed by 2-isopropylmalate synthase: VCLMA_A2191.
(2) alpha-Isopropylmalate => (2R,3S)-3-Isopropylmalate. alpha-Isopropylmalate <=> 2-Isopropylmaleate + H2O (R03968, EC 4.2.1.33). Catalysed by 3-isopropylmalate/(R)-2-methylmalate dehydratase large subunit: VCLMA_A2193; 3-isopropylmalate/(R)-2-methylmalate dehydratase small subunit: VCLMA_A2194. Then: (2R,3S)-3-Isopropylmalate <=> 2-Isopropylmaleate + H2O (R04001, EC 4.2.1.33). Catalysed by 3-isopropylmalate/(R)-2-methylmalate dehydratase large subunit: VCLMA_A2193; 3-isopropylmalate/(R)-2-methylmalate dehydratase small subunit: VCLMA_A2194.
(3) (2R,3S)-3-Isopropylmalate => 4-Methyl-2-oxopentanoate. (2R,3S)-3-Isopropylmalate + NAD+ <=> (2S)-2-Isopropyl-3-oxosuccinate + NADH + H+ (R04426, EC 1.1.1.85). Catalysed by 3-isopropylmalate dehydrogenase: VCLMA_A2192. Then: 4-Methyl-2-oxopentanoate + CO2 <=> (2S)-2-Isopropyl-3-oxosuccinate (R01652). Non-enzymatic.

[Ectoine biosynthesis, aspartate => ectoine (module M00033, complete in this genome)]
(1) L-Aspartate => 4-Phospho-L-aspartate. ATP + L-Aspartate <=> ADP + 4-Phospho-L-aspartate (R00480, EC 2.7.2.4). Catalysed by aspartate kinase: VCLMA_A0349, VCLMA_A0477, VCLMA_B0599.
(2) 4-Phospho-L-aspartate => L-Aspartate 4-semialdehyde. L-Aspartate 4-semialdehyde + Orthophosphate + NADP+ <=> 4-Phospho-L-aspartate + NADPH + H+ (R02291, EC 1.2.1.11). Catalysed by aspartate-semialdehyde dehydrogenase: VCLMA_A1773, VCLMA_A1841.
(3) L-Aspartate 4-semialdehyde => L-2,4-Diaminobutanoate. L-Glutamate + L-Aspartate 4-semialdehyde <=> 2-Oxoglutarate + L-2,4-Diaminobutanoate (R06977, EC 2.6.1.76). Catalysed by diaminobutyrate-2-oxoglutarate transaminase: VCLMA_B0601.
(4) L-2,4-Diaminobutanoate => N(gamma)-Acetyldiaminobutyrate. L-2,4-Diaminobutanoate + Acetyl-CoA <=> N(gamma)-Acetyldiaminobutyrate + CoA (R06978, EC 2.3.1.178). Catalysed by L-2,4-diaminobutyric acid acetyltransferase: VCLMA_B0602.
(5) N(gamma)-Acetyldiaminobutyrate => Ectoine. N(gamma)-Acetyldiaminobutyrate <=> H2O + Ectoine (R06979, EC 4.2.1.108). Catalysed by L-ectoine synthase: VCLMA_B0600.

[Pyruvate oxidation, pyruvate => acetyl-CoA (module M00307, complete in this genome)]
(1) Pyruvate + Thiamin diphosphate => 2-(alpha-Hydroxyethyl)thiamine diphosphate. Pyruvate + Thiamin diphosphate <=> 2-(alpha-Hydroxyethyl)thiamine diphosphate + CO2 (R00014, EC 1.2.4.1, 2.2.1.6). Catalysed by pyruvate dehydrogenase E1 component: VCLMA_A2118; acetolactate synthase I/II/III large subunit: ilvG, VCLMA_A1381, VCLMA_A2185; acetolactate synthase I/III small subunit: VCLMA_A2184; acetolactate synthase II small subunit: ilvM.
(2) 2-(alpha-Hydroxyethyl)thiamine diphosphate + Enzyme N6-(lipoyl)lysine <=> [Dihydrolipoyllysine-residue acetyltransferase] S-acetyldihydrolipoyllysine + Thiamin diphosphate (R03270, EC 1.2.4.1). Catalysed by pyruvate dehydrogenase E1 component: VCLMA_A2118.
(3) [Dihydrolipoyllysine-residue acetyltransferase] S-acetyldihydrolipoyllysine => Acetyl-CoA + Enzyme N6-(dihydrolipoyl)lysine. Reaction R02569.
- Alternative to steps 1-3: Pyruvate => Acetyl-CoA. Pyruvate + CoA + NAD+ <=> Acetyl-CoA + CO2 + NADH + H+ (R00209, EC 1.2.1.104). Catalysed by pyruvate dehydrogenase E1 component: VCLMA_A2118; dihydrolipoyl dehydrogenase: VCLMA_A2116, VCLMA_A2333. Alternatively: 2 Reduced ferredoxin + Acetyl-CoA + CO2 + 2 H+ <=> 2 Oxidized ferredoxin + Pyruvate + CoA (R01196, EC 1.2.7.1). Catalysed by pyruvate-ferredoxin/flavodoxin oxidoreductase: VCLMA_B0327. Alternatively: Pyruvate + CoA + Oxidized flavodoxin <=> Acetyl-CoA + CO2 + Reduced flavodoxin (R10866, EC 1.2.8.1). Catalysed by pyruvate-ferredoxin/flavodoxin oxidoreductase: VCLMA_B0327.
(4) Enzyme N6-(dihydrolipoyl)lysine => Enzyme N6-(lipoyl)lysine. Enzyme N6-(dihydrolipoyl)lysine + NAD+ <=> Enzyme N6-(lipoyl)lysine + NADH + H+ (R07618, EC 1.8.1.4). Catalysed by dihydrolipoyl dehydrogenase: VCLMA_A2116, VCLMA_A2333.

[Isoleucine biosynthesis, pyruvate => 2-oxobutanoate (module M00535, partly present)]
(1) Pyruvate => (R)-2-Methylmalate. Reaction R07399.
(2) (R)-2-Methylmalate => 2-Methylmaleate. (R)-2-Methylmalate <=> 2-Methylmaleate + H2O (R03896, EC 4.2.1.35). Catalysed by 3-isopropylmalate/(R)-2-methylmalate dehydratase large subunit: VCLMA_A2193; 3-isopropylmalate/(R)-2-methylmalate dehydratase small subunit: VCLMA_A2194.
(3) 2-Methylmaleate => D-erythro-3-Methylmalate. 2-Methylmaleate + H2O <=> D-erythro-3-Methylmalate (R03898, EC 4.2.1.35). Catalysed by 3-isopropylmalate/(R)-2-methylmalate dehydratase large subunit: VCLMA_A2193; 3-isopropylmalate/(R)-2-methylmalate dehydratase small subunit: VCLMA_A2194.
(4) D-erythro-3-Methylmalate => 2-Oxobutanoate. 2-Oxobutanoate + CO2 + NADH + H+ <=> D-erythro-3-Methylmalate + NAD+ (R00994, EC 1.1.1.85). Catalysed by 3-isopropylmalate dehydrogenase: VCLMA_A2192.

[Further reactions]
- 2-Oxoglutarate <=> L-Glutamate. L-Alanine + 2-Oxoglutarate <=> Pyruvate + L-Glutamate (R00258, EC 2.6.1.2). Catalysed by alanine-synthesizing transaminase: VCLMA_A1718.
- Links 2-Oxoglutarate + L-Phenylalanine and L-Glutamate + Phenylpyruvate. L-Phenylalanine + 2-Oxoglutarate <=> Phenylpyruvate + L-Glutamate (R00694, EC 2.6.1.1). Catalysed by aspartate aminotransferase: VCLMA_B0312.
- Links 2-Oxoglutarate + L-Tyrosine and L-Glutamate + 3-(4-Hydroxyphenyl)pyruvate. L-Tyrosine + 2-Oxoglutarate <=> 3-(4-Hydroxyphenyl)pyruvate + L-Glutamate (R00734, EC 2.6.1.1). Catalysed by aspartate aminotransferase: VCLMA_B0312.
- 2-Oxoglutarate => Succinyl-CoA. 2-Oxoglutarate + CoA + NAD+ <=> Succinyl-CoA + CO2 + NADH + H+ (R08549, EC 1.2.1.105). Catalysed by 2-oxoglutarate dehydrogenase E1 component: VCLMA_A1823; dihydrolipoyl dehydrogenase: VCLMA_A2116, VCLMA_A2333; 2-oxoglutarate dehydrogenase E2 component (dihydrolipoamide succinyltransferase): VCLMA_A1822.
- 2-Oxoadipate => Glutaryl-CoA. 2-Oxoadipate + CoA + NAD+ <=> Glutaryl-CoA + CO2 + NADH + H+ (R01933, EC 1.2.1.-). Catalysed by dihydrolipoyl dehydrogenase: VCLMA_A2116, VCLMA_A2333; 2-oxoglutarate dehydrogenase E2 component (dihydrolipoamide succinyltransferase): VCLMA_A1822.
- (S)-2-Acetolactate => (R)-Acetoin. (S)-2-Acetolactate <=> (R)-Acetoin + CO2 (R02948, EC 4.1.1.5). Catalysed by acetolactate decarboxylase: VCLMA_A1380.
- 3-Methyl-2-oxobutanoic acid => 2-Methylpropanoyl-CoA. 3-Methyl-2-oxobutanoic acid + CoA + NAD+ <=> 2-Methylpropanoyl-CoA + CO2 + NADH + H+ (R01210, EC 1.2.1.25). Catalysed by dihydrolipoyl dehydrogenase: VCLMA_A2116, VCLMA_A2333.
- 2-Oxobutanoate <=> (S)-2-Aminobutanoate. (S)-2-Aminobutanoate + 2-Oxoglutarate <=> 2-Oxobutanoate + L-Glutamate (R10991, EC 2.6.1.42). Catalysed by branched-chain amino acid aminotransferase: ilv4.
- (S)-3-Methyl-2-oxopentanoic acid => (S)-2-Methylbutanoyl-CoA. (S)-3-Methyl-2-oxopentanoic acid + CoA + NAD+ <=> (S)-2-Methylbutanoyl-CoA + CO2 + NADH + H+ (R03171, EC 1.2.1.25). Catalysed by dihydrolipoyl dehydrogenase: VCLMA_A2116, VCLMA_A2333.
- Oxaloacetate <=> L-Aspartate. L-Aspartate + 2-Oxoglutarate <=> Oxaloacetate + L-Glutamate (R00355, EC 2.6.1.1). Catalysed by aspartate aminotransferase: VCLMA_B0312.
- alpha-Isopropylmalate => (2R,3S)-3-Isopropylmalate. (2R,3S)-3-Isopropylmalate <=> alpha-Isopropylmalate (R10170, EC 4.2.1.33). Catalysed by 3-isopropylmalate/(R)-2-methylmalate dehydratase large subunit: VCLMA_A2193; 3-isopropylmalate/(R)-2-methylmalate dehydratase small subunit: VCLMA_A2194.
- (2R,3S)-3-Isopropylmalate => 4-Methyl-2-oxopentanoate. (2R,3S)-3-Isopropylmalate + NAD+ <=> 4-Methyl-2-oxopentanoate + CO2 + NADH + H+ (R10052, EC 1.1.1.85). Catalysed by 3-isopropylmalate dehydrogenase: VCLMA_A2192.
- 4-Methyl-2-oxopentanoate <=> L-Leucine. L-Leucine + 2-Oxoglutarate <=> 4-Methyl-2-oxopentanoate + L-Glutamate (R01090, EC 2.6.1.42). Catalysed by branched-chain amino acid aminotransferase: ilv4.
- 4-Methyl-2-oxopentanoate => 3-Methylbutanoyl-CoA. 4-Methyl-2-oxopentanoate + CoA + NAD+ <=> 3-Methylbutanoyl-CoA + CO2 + NADH + H+ (R01651, EC 1.2.1.25). Catalysed by dihydrolipoyl dehydrogenase: VCLMA_A2116, VCLMA_A2333.
- L-Alanine <=> Pyruvate. L-Alanine + Glyoxylate <=> Pyruvate + Glycine (R00369, EC 2.6.1.44). Catalysed by alanine-glyoxylate transaminase / serine-glyoxylate transaminase / serine-pyruvate transaminase: VCLMA_A0350.
- 2-(2'-Methylthio)ethylmalic acid <=> 3-(2'-Methylthio)ethylmalic acid (R08620, EC 4.2.1.170). Catalysed by 3-isopropylmalate/(R)-2-methylmalate dehydratase large subunit: VCLMA_A2193.
- Links 2-Oxo-5-methylthiopentanoic acid and Homomethionine. 2-Oxo-5-methylthiopentanoic acid + L-Amino acid <=> Homomethionine + 2-Oxo acid (R08622, EC 2.6.1.-). Catalysed by branched-chain amino acid aminotransferase: ilv4.
- 2-(3'-Methylthio)propylmalic acid <=> 3-(3'-Methylthio)propylmalic acid (R08624, EC 4.2.1.170). Catalysed by 3-isopropylmalate/(R)-2-methylmalate dehydratase large subunit: VCLMA_A2193.
- Links 2-Oxo-6-methylthiohexanoic acid and Dihomomethionine. 2-Oxo-6-methylthiohexanoic acid + L-Amino acid <=> Dihomomethionine + 2-Oxo acid (R08626, EC 2.6.1.-). Catalysed by branched-chain amino acid aminotransferase: ilv4.
- 2-(4'-Methylthio)butylmalic acid <=> 3-(4'-Methylthio)butylmalic acid (R08628, EC 4.2.1.170). Catalysed by 3-isopropylmalate/(R)-2-methylmalate dehydratase large subunit: VCLMA_A2193.
- 2-(5'-Methylthio)pentylmalic acid <=> 3-(5'-Methylthio)pentylmalic acid (R08634, EC 4.2.1.170). Catalysed by 3-isopropylmalate/(R)-2-methylmalate dehydratase large subunit: VCLMA_A2193.
- 2-(6'-Methylthio)hexylmalic acid <=> 3-(6'-Methylthio)hexylmalic acid (R08641, EC 4.2.1.170). Catalysed by 3-isopropylmalate/(R)-2-methylmalate dehydratase large subunit: VCLMA_A2193.
- 2-(7'-Methylthio)heptylmalic acid <=> 3-(7'-Methylthio)heptylmalic acid (R08645, EC 4.2.1.170). Catalysed by 3-isopropylmalate/(R)-2-methylmalate dehydratase large subunit: VCLMA_A2193.

[Modules complete in this genome]
- Valine/isoleucine biosynthesis, pyruvate => valine / 2-oxobutanoate => isoleucine (M00019)
- Ornithine biosynthesis, glutamate => ornithine (M00028)
- Ectoine biosynthesis, aspartate => ectoine (M00033)
- Citrate cycle, first carbon oxidation, oxaloacetate => 2-oxoglutarate (M00010)
- Citrate cycle, second carbon oxidation, 2-oxoglutarate => oxaloacetate (M00011)
- Leucine biosynthesis, 2-oxoisovalerate => 2-oxoisocaproate (M00432)
- Pyruvate oxidation, pyruvate => acetyl-CoA (M00307)
